357244.4 (emmamglass/PATHGENN): Porphyrin and chlorophyll metabolism
Organism: Orientia tsutsugamushi str. Boryong
17 reactions and 17 genes.
The model file names no subsystems; reactions are grouped by the subsystem or pathway that their identifiers have in BiGG, VMH, KEGG or MetaCyc, so a group may be only a fragment of its pathway.
Gene identifiers with a prefix, such as fpa:FPR_29210, appear to be sequence matches in KEGG and can belong to other species.

1. S-Adenosyl-L-Methionine:Cobalt-Precorrin-5B (C1)-Methyltransferase (rxn07587_c), EC 2.1.1.195
   S-Adenosyl-L-methionine + Cobalt-precorrin 5B <=> S-Adenosyl-homocysteine + Cobalt-precorrin 6 + H+  (cytosol)
   Genes: fpa:FPR_29210 or fpr:FP2_02770 or pth:PTH_0951

2. Anaerobic Cobalt Chelatase (rxn37661_c), EC 4.99.1.3
   Co2+ + Sirohydrochlorin <=> Cobalt-precorrin 2 + 2 H+  (cytosol)
   Genes: kal:KALB_1452

3. Ferroxidase, Iron Ii:Oxygen Oxidoreductase (rxn31826_c), EC 1.16.3.1
   4 Fe2+ + O2 + 4 H+ <=> 4 fe3 + 2 H2O  (cytosol)
   Genes: ott:OTT_1964

4. alpha-ribazole 5-phosphate phosphatase (rxn03150_c), EC 3.1.3.73
   alpha-Ribazole 5'-phosphate + H2O => alpha-Ribazole + Phosphate  (cytosol)
   Genes: kre:GWK63_00375

5. (S)-4-Amino-5-oxopentanoate 4,5-aminomutase (rxn38136_c), EC 5.4.3.8
   L-Glutamate1-semialdehyde <=> 5-Aminolevulinate  (cytosol)
   Genes: ncn:BZZ01_15460

6. 5-Aminolevulinate hydro-lyase(adding 5-aminolevulinate and (rxn28081_c), EC 4.2.1.24
   2 5-Aminolevulinate => 2 H2O + H+ + Porphobilinogen  (cytosol)
   Genes: ots:OTBS_1224

7. (4-[2-carboxyethyl]-3-[carboxymethyl]pyrrol-2-yl)methyltransferase (hydrolysing) (rxn30743_c), EC 2.5.1.61, 4.3.1.8
   4 Porphobilinogen + H2O => 4 NH3 + Hydroxymethylbilane  (cytosol)
   Genes: ots:OTBS_0843

8. Hydroxymethylbilane hydro-lyase(cyclizing) (rxn31104_c), EC 4.2.1.75
   Hydroxymethylbilane <=> UroporphyrinogenIII + H2O  (cytosol)
   Genes: peg:E5R92_04770

9. Uroporphyrinogen Iii Decarboxylase (rxn27432_c), EC 4.1.1.37
   4 H+ + UroporphyrinogenIII => 4 CO2 + CoproporphyrinogenIII  (cytosol)
   Genes: ots:OTBS_1010

10. Coproporphyrinogen-Iii:S-Adenosyl-L-Methionine Oxidoreductase(Decarboxylating) (rxn32318_c), EC 1.3.98.3, 1.3.99.22
   CoproporphyrinogenIII + 2 S-Adenosyl-L-methionine <=> 2 CO2 + 2 L-Methionine + ProtoporphyrinogenIX + 2 5'-Deoxyadenosine  (cytosol)
   Genes: amic:Ami3637_01080

11. Coproporphyrinogen Iii Oxidase (rxn25989_c), EC 1.3.3.3
   O2 + 2 H+ + CoproporphyrinogenIII => 2 H2O + 2 CO2 + ProtoporphyrinogenIX  (cytosol)
   Genes: ots:OTBS_0188

12. RXN-10642 (rxn35415_c), EC 4.1.1.37
   UroporphyrinogenI + 4 H+ => CoproporphyrinogenI + 4 CO2  (cytosol)
   Genes: ots:OTBS_1010

13. Magnesium-protoporphyrin IX chelatase (rxn38539_c), EC 6.6.1.1
   Mg + Protoporphyrin + H2O + ATP <=> Mg-protoporphyrin IX + ADP + Phosphate + 3 H+  (cytosol)
   Genes: fau:Fraau_1280

14. Adenosylcobinamide-Phosphate Synthase (rxn24142_c), EC 6.3.1.10
   (R)-1-Aminopropan-2-yl phosphate + Adenosylcobyric acid + ATP <=> Adenosyl cobinamide phosphate + ADP + Phosphate + H+  (cytosol)
   Genes: thv:ADU37_CDS17790

15. adenosylcobyric acid:(R)-1-aminopropan-2-ol ligase (ADP-forming) (rxn05054_c), EC 6.3.1.10
   1-Aminopropan-2-ol + ATP + Adenosylcobyric acid <=> Adenosyl cobinamide + ADP + Phosphate + H+  (cytosol)
   Genes: thv:ADU37_CDS17790

16. FCLT (rxn30378_c), EC 4.99.1.1
   Protoporphyrin + Fe2+ <=> Heme + 2 H+  (cytosol)
   Genes: ots:OTBS_1009

17. Heme O Biosynthesis (rxn38143_c), EC 2.5.1.-
   Heme + Farnesyldiphosphate + H2O <=> hemeO + PPi + H+  (cytosol)
   Genes: ots:OTBS_1799